Pathway: Glutathione metabolism - Bacillus sp. WP8
KEGG pathway bacw00480
Organism: Bacillus sp. WP8 (Prokaryotes > Bacteria > Bacilli > Bacillus)
Projected from a reference pathway through KEGG orthologs, so not all of it need apply to this organism.
Class: Metabolism > Metabolism of other amino acids

Reactions
5-Oxoproline => L-Glutamate. ATP + 5-Oxoproline + 2 H2O <=> ADP + Orthophosphate + L-Glutamate (R00251, EC 3.5.2.9). Catalysed by 5-oxoprolinase (ATP-hydrolysing) subunit A: QR42_02255.
Glutathione => Glutathione disulfide. Hydrogen peroxide + 2 Glutathione <=> Glutathione disulfide + 2 H2O (R00274, EC 1.11.1.9). Catalysed by glutathione peroxidase: QR42_09780.
Glutathione => Cys-Gly + L-Glutamate. Glutathione + H2O <=> Cys-Gly + L-Glutamate (R00494, EC 3.4.19.13). Catalysed by gamma-glutamyltranspeptidase / glutathione hydrolase: QR42_06020.
Cys-Gly => Glycine + L-Cysteine. Cys-Gly + H2O <=> L-Cysteine + Glycine (R00899, EC 3.4.11.1). Catalysed by leucyl aminopeptidase: QR42_14535.
Glutathione + L-Amino acid => (5-L-Glutamyl)-L-amino acid + Cys-Gly. Glutathione + L-Amino acid <=> Cys-Gly + (5-L-Glutamyl)-L-amino acid (R01262, EC 2.3.2.2). Catalysed by gamma-glutamyltranspeptidase / glutathione hydrolase: QR42_06020.
R-S-Glutathione => R-S-Cysteinylglycine + L-Glutamate. R-S-Glutathione + H2O <=> R-S-Cysteinylglycine + L-Glutamate (R03916, EC 2.3.2.2). Catalysed by gamma-glutamyltranspeptidase / glutathione hydrolase: QR42_06020.
R-S-Cysteinylglycine => S-Substituted L-cysteine + Glycine. R-S-Cysteinylglycine + H2O <=> S-Substituted L-cysteine + Glycine (R04951, EC 3.4.11.1). Catalysed by leucyl aminopeptidase: QR42_14535.
NADP+ => NADPH. Isocitrate + NADP+ <=> 2-Oxoglutarate + CO2 + NADPH + H+ (R00267, EC 1.1.1.42). Catalysed by isocitrate dehydrogenase: QR42_12890.
NADP+ => NADPH. 6-Phospho-D-gluconate + NADP+ <=> D-Ribulose 5-phosphate + CO2 + NADPH + H+ (R01528, EC 1.1.1.44). Catalysed by 6-phosphogluconate dehydrogenase: QR42_10745.
NADP+ => NADPH. beta-D-Glucose 6-phosphate + NADP+ <=> D-Glucono-1,5-lactone 6-phosphate + NADPH + H+ (R02736, EC 1.1.1.363, 1.1.1.49). Catalysed by glucose-6-phosphate 1-dehydrogenase: QR42_10705.
Putrescine => Spermidine. S-Adenosylmethioninamine + Putrescine <=> 5'-Methylthioadenosine + Spermidine (R01920, EC 2.5.1.16). Catalysed by spermidine synthase: QR42_16960.
Cadaverine => Aminopropylcadaverine. S-Adenosylmethioninamine + Cadaverine <=> 5'-Methylthioadenosine + Aminopropylcadaverine (R08359, EC 2.5.1.16). Catalysed by spermidine synthase: QR42_16960.
